Pathway: Alanine, aspartate and glutamate metabolism - Leptospirillum ferriphilum YSK
KEGG pathway lfp00250
Organism: Leptospirillum ferriphilum YSK (Prokaryotes > Bacteria > Nitrospirota > Leptospirillum)
The steps and any description are KEGG's general ones. This genome's genes are matched to them by orthology.
Class: Metabolism > Amino acid metabolism

[Reactions]
- L-Glutamate => 4-Aminobutanoate. L-Glutamate <=> 4-Aminobutanoate + CO2 (R00261, EC 4.1.1.15). Catalysed by glutamate decarboxylase: Y981_02970.
- L-Glutamate <=> Ammonia + 2-Oxoglutarate. L-Glutamate + NADP+ + H2O <=> 2-Oxoglutarate + Ammonia + NADPH + H+ (R00248, EC 1.4.1.13). Catalysed by glutamate synthase (NADPH) large chain: Y981_07260.
- L-Glutamine + 2-Oxoglutarate => L-Glutamate. 2 L-Glutamate + NADP+ <=> L-Glutamine + 2-Oxoglutarate + NADPH + H+ (R00114, EC 1.4.1.13). Catalysed by glutamate synthase (NADPH) large chain: Y981_07260.
- L-Glutamate => L-Glutamine. ATP + L-Glutamate + Ammonia <=> ADP + Orthophosphate + L-Glutamine (R00253, EC 6.3.1.2). Catalysed by glutamine synthetase: Y981_09645.
- L-Glutamine => Ammonia + L-Glutamate. L-Glutamine + H2O <=> L-Glutamate + Ammonia (R00256, EC 3.5.1.2, 6.3.5.5). Catalysed by carbamoyl-phosphate synthase large subunit: carB (Y981_09710); carbamoyl-phosphate synthase small subunit: Y981_09720; phosphoribosylformylglycinamidine synthase subunit PurQ / glutaminase: Y981_07770.
- L-Glutamine => Carbamoyl phosphate. 2 ATP + L-Glutamine + HCO3- + H2O <=> 2 ADP + Orthophosphate + L-Glutamate + Carbamoyl phosphate (R00575, EC 6.3.5.5). Catalysed by carbamoyl-phosphate synthase large subunit: carB; carbamoyl-phosphate synthase small subunit: Y981_09720.
- L-Glutamine => D-Glucosamine 6-phosphate. L-Glutamine + D-Fructose 6-phosphate <=> L-Glutamate + D-Glucosamine 6-phosphate (R00768, EC 2.6.1.16). Catalysed by glutamine---fructose-6-phosphate transaminase (isomerizing): Y981_03415, Y981_10590.
- L-Glutamine => 5-Phosphoribosylamine. 5-Phosphoribosylamine + Diphosphate + L-Glutamate <=> L-Glutamine + 5-Phospho-alpha-D-ribose 1-diphosphate + H2O (R01072, EC 2.4.2.14). Catalysed by amidophosphoribosyltransferase: Y981_07785.
- (S)-1-Pyrroline-5-carboxylate <=> L-Glutamate. (S)-1-Pyrroline-5-carboxylate + NAD+ + 2 H2O <=> L-Glutamate + NADH + H+ (R00707, EC 1.2.1.88). Catalysed by RHH-type transcriptional regulator, proline utilization regulon repressor / proline dehydrogenase / delta 1-pyrroline-5-carboxylate dehydrogenase: Y981_08755.
- (S)-1-Pyrroline-5-carboxylate <=> L-Glutamate. (S)-1-Pyrroline-5-carboxylate + NADP+ + 2 H2O <=> L-Glutamate + NADPH + H+ (R00708, EC 1.2.1.88). Catalysed by RHH-type transcriptional regulator, proline utilization regulon repressor / proline dehydrogenase / delta 1-pyrroline-5-carboxylate dehydrogenase: Y981_08755.
- L-Aspartate <=> Oxaloacetate. L-Aspartate + 2-Oxoglutarate <=> Oxaloacetate + L-Glutamate (R00355, EC 2.6.1.1). Catalysed by aspartate aminotransferase: Y981_06145.
- L-Aspartate => Oxaloacetate. L-Aspartate + H2O + Oxygen <=> Oxaloacetate + Ammonia + Hydrogen peroxide (R00357, EC 1.4.3.16). Catalysed by L-aspartate oxidase: Y981_12525.
- L-Asparagine => L-Aspartate. L-Asparagine + H2O <=> L-Aspartate + Ammonia (R00485, EC 3.5.1.1). Catalysed by L-asparaginase / beta-aspartyl-peptidase: Y981_06360.
- L-Aspartate => N6-(1,2-Dicarboxyethyl)-AMP. GTP + IMP + L-Aspartate <=> GDP + Orthophosphate + N6-(1,2-Dicarboxyethyl)-AMP (R01135, EC 6.3.4.4). Catalysed by adenylosuccinate synthase: Y981_11740.
- N6-(1,2-Dicarboxyethyl)-AMP => Fumarate. N6-(1,2-Dicarboxyethyl)-AMP <=> Fumarate + AMP (R01083, EC 4.3.2.2). Catalysed by adenylosuccinate lyase: Y981_06340.
- L-Aspartate => N-Carbamoyl-L-aspartate. Carbamoyl phosphate + L-Aspartate <=> Orthophosphate + N-Carbamoyl-L-aspartate (R01397, EC 2.1.3.2). Catalysed by aspartate carbamoyltransferase catalytic subunit: Y981_09730.
- L-Aspartate => N-(L-Arginino)succinate. ATP + L-Citrulline + L-Aspartate <=> AMP + Diphosphate + N-(L-Arginino)succinate (R01954, EC 6.3.4.5). Catalysed by argininosuccinate synthase: Y981_12050.
- N-(L-Arginino)succinate => Fumarate. N-(L-Arginino)succinate <=> Fumarate + L-Arginine (R01086, EC 4.3.2.1). Catalysed by argininosuccinate lyase: Y981_12045.
